Terpenoid backbone biosynthesis - Ralstonia pickettii 12J
KEGG pathway rpi00900
Organism: Ralstonia pickettii 12J (Prokaryotes > Bacteria > Betaproteobacteria > Ralstonia)
Genes are placed on KEGG's reference pathway by orthology. The organism may not use every step.
Class: Metabolism > Metabolism of terpenoids and polyketides

Terpenoids, also known as isoprenoids, are a large class of natural products consisting of isoprene (C5) units. There are two biosynthetic pathways, the mevalonate pathway and the non-mevalonate pathway or the MEP/DOXP pathway, for the terpenoid building blocks: isopentenyl diphosphate (IPP) and dimethylallyl diphosphate (DMAPP). The action of prenyltransferases then generates higher-order building blocks: geranyl diphosphate (GPP), farsenyl diphosphate (FPP), and geranylgeranyl diphosphate (GGPP), which are the precursors of monoterpenoids (C10), sesquiterpenoids (C15), and diterpenoids (C20), respectively. Condensation of these building blocks gives rise to the precursors of sterols (C30) and carotenoids (C40). The MEP/DOXP pathway is absent in higher animals and fungi, but in green plants the MEP/DOXP and mevalonate pathways co-exist in separate cellular compartments. The MEP/DOXP pathway, operating in the plastids, is responsible for the formation of essential oil monoterpenes and linalyl acetate, some sesquiterpenes, diterpenes, and carotenoids and phytol. The mevalonate pathway, operating in the cytosol, gives rise to triterpenes, sterols, and most sesquiterpenes.

C5 isoprenoid biosynthesis, non-mevalonate pathway (module M00096, partly present):
(1) D-Glyceraldehyde 3-phosphate + Pyruvate <=> 1-Deoxy-D-xylulose 5-phosphate. Pyruvate + D-Glyceraldehyde 3-phosphate <=> 1-Deoxy-D-xylulose 5-phosphate + CO2 (R05636, EC 2.2.1.7). Catalysed by 1-deoxy-D-xylulose-5-phosphate synthase: Rpic_2426.
(2) 1-Deoxy-D-xylulose 5-phosphate => 2-C-Methyl-D-erythritol 4-phosphate. 2-C-Methyl-D-erythritol 4-phosphate + NADP+ <=> 1-Deoxy-D-xylulose 5-phosphate + NADPH + H+ (R05688, EC 1.1.1.267). Catalysed by 1-deoxy-D-xylulose-5-phosphate reductoisomerase: Rpic_1284.
(3) 2-C-Methyl-D-erythritol 4-phosphate => 4-(Cytidine 5'-diphospho)-2-C-methyl-D-erythritol. 2-C-Methyl-D-erythritol 4-phosphate + CTP <=> 4-(Cytidine 5'-diphospho)-2-C-methyl-D-erythritol + Diphosphate (R05633, EC 2.7.7.60). Catalysed by 2-C-methyl-D-erythritol 4-phosphate cytidylyltransferase: Rpic_1903.
(4) 4-(Cytidine 5'-diphospho)-2-C-methyl-D-erythritol => 2-Phospho-4-(cytidine 5'-diphospho)-2-C-methyl-D-erythritol. 4-(Cytidine 5'-diphospho)-2-C-methyl-D-erythritol + ATP <=> 2-Phospho-4-(cytidine 5'-diphospho)-2-C-methyl-D-erythritol + ADP (R05634, EC 2.7.1.148). Catalysed by 4-diphosphocytidyl-2-C-methyl-D-erythritol kinase: Rpic_0251.
(5) 2-Phospho-4-(cytidine 5'-diphospho)-2-C-methyl-D-erythritol => 2-C-Methyl-D-erythritol 2,4-cyclodiphosphate. 2-Phospho-4-(cytidine 5'-diphospho)-2-C-methyl-D-erythritol <=> 2-C-Methyl-D-erythritol 2,4-cyclodiphosphate + CMP (R05637, EC 4.6.1.12). Catalysed by 2-C-methyl-D-erythritol 2,4-cyclodiphosphate synthase: Rpic_1902.
(6) 2-C-Methyl-D-erythritol 2,4-cyclodiphosphate => 1-Hydroxy-2-methyl-2-butenyl 4-diphosphate. 2-C-Methyl-D-erythritol 2,4-cyclodiphosphate + 2 Reduced ferredoxin <=> 1-Hydroxy-2-methyl-2-butenyl 4-diphosphate + H2O + 2 Oxidized ferredoxin (R08689, EC 1.17.7.1). Catalysed by (E)-4-hydroxy-3-methylbut-2-enyl-diphosphate synthase: Rpic_1059. Alternatively: 1-Hydroxy-2-methyl-2-butenyl 4-diphosphate + H2O + Oxidized flavodoxin <=> 2-C-Methyl-D-erythritol 2,4-cyclodiphosphate + Reduced flavodoxin (R10859, EC 1.17.7.3). Catalysed by (E)-4-hydroxy-3-methylbut-2-enyl-diphosphate synthase: Rpic_1059.
(7) 1-Hydroxy-2-methyl-2-butenyl 4-diphosphate => Isopentenyl diphosphate. 1-Hydroxy-2-methyl-2-butenyl 4-diphosphate + 2 Reduced ferredoxin + 2 H+ <=> Isopentenyl diphosphate + 2 Oxidized ferredoxin + H2O (R05884, EC 1.17.7.4). Catalysed by 4-hydroxy-3-methylbut-2-en-1-yl diphosphate reductase: Rpic_2710.
(8) Isopentenyl diphosphate <=> Dimethylallyl diphosphate. Reaction R01123. No gene is listed for this step.

C10-C20 isoprenoid biosynthesis, bacteria (module M00364, partly present):
(1) Dimethylallyl diphosphate + Isopentenyl diphosphate => Geranyl diphosphate. Dimethylallyl diphosphate + Isopentenyl diphosphate <=> Diphosphate + Geranyl diphosphate (R01658, EC 2.5.1.1). Catalysed by farnesyl diphosphate synthase: Rpic_2427.
(2) Geranyl diphosphate + Isopentenyl diphosphate => trans,trans-Farnesyl diphosphate. Geranyl diphosphate + Isopentenyl diphosphate <=> Diphosphate + trans,trans-Farnesyl diphosphate (R02003, EC 2.5.1.10). Catalysed by farnesyl diphosphate synthase: Rpic_2427.
(3) trans,trans-Farnesyl diphosphate + Isopentenyl diphosphate => Geranylgeranyl diphosphate. Reaction R02061. No gene is listed for this step.

Further reactions:
* Acetyl-CoA <=> Acetoacetyl-CoA. 2 Acetyl-CoA <=> CoA + Acetoacetyl-CoA (R00238, EC 2.3.1.16, 2.3.1.9). Catalysed by acetyl-CoA C-acetyltransferase: Rpic_0126, Rpic_0414, Rpic_1910, Rpic_1915, Rpic_4928, Rpic_1445.
* trans-Anhydromevalonate 5-phosphate => Isopentenyl phosphate. trans-Anhydromevalonate 5-phosphate <=> Isopentenyl phosphate + CO2 (R12895, EC 4.1.1.126). Catalysed by flavin prenyltransferase: Rpic_3151.
* 1-Hydroxy-2-methyl-2-butenyl 4-diphosphate => Dimethylallyl diphosphate. Dimethylallyl diphosphate + 2 Oxidized ferredoxin + H2O <=> 1-Hydroxy-2-methyl-2-butenyl 4-diphosphate + 2 Reduced ferredoxin + 2 H+ (R08210, EC 1.17.7.4). Catalysed by 4-hydroxy-3-methylbut-2-en-1-yl diphosphate reductase: Rpic_2710.
* trans,trans-Farnesyl diphosphate => di-trans,poly-cis-Undecaprenyl diphosphate. trans,trans-Farnesyl diphosphate + 8 Isopentenyl diphosphate <=> di-trans,poly-cis-Undecaprenyl diphosphate + 8 Diphosphate (R06447, EC 2.5.1.31). Catalysed by undecaprenyl diphosphate synthase: Rpic_1282.
* trans,trans-Farnesyl diphosphate => all-trans-Octaprenyl diphosphate. trans,trans-Farnesyl diphosphate + 5 Isopentenyl diphosphate <=> all-trans-Octaprenyl diphosphate + 5 Diphosphate (R09248, EC 2.5.1.90). Catalysed by octaprenyl-diphosphate synthase: Rpic_3068.
* S-Farnesyl protein => Protein C-terminal S-farnesyl-L-cysteine. S-Farnesyl protein + H2O <=> Protein C-terminal S-farnesyl-L-cysteine + Peptide (R09845, EC 3.4.24.84). Catalysed by STE24 endopeptidase: Rpic_0812.
